ABC transporters - Helicobacter pylori oki154
KEGG pathway hpye02010
Organism: Helicobacter pylori oki154 (Prokaryotes > Bacteria > Campylobacterota > Helicobacter)
Genes are placed on KEGG's reference pathway by orthology. The organism may not use every step.
Class: Environmental Information Processing > Membrane transport

The ATP-binding cassette (ABC) transporters form one of the largest known protein families, and are widespread in bacteria, archaea, and eukaryotes. They couple ATP hydrolysis to active transport of a wide variety of substrates such as ions, sugars, lipids, sterols, peptides, proteins, and drugs. The structure of a prokaryotic ABC transporter usually consists of three components; typically two integral membrane proteins each having six transmembrane segments, two peripheral proteins that bind and hydrolyze ATP, and a periplasmic (or lipoprotein) substrate-binding protein. Many of the genes for the three components form operons as in fact observed in many bacterial and archaeal genomes. On the other hand, in a typical eukaryotic ABC transporter, the membrane spanning protein and the ATP-binding protein are fused, forming a multi-domain protein with the membrane-spanning domain (MSD) and the nucleotide-binding domain (NBD).

## Interactions and regulation (reference wiring, genes placed by orthology)
  Key: -> activation, -| inhibition, => induced expression, =| repressed expression, --- binding, -+- dissociation, ..> indirect effect, -/- lost interaction, ... state change.
  Molybdate is linked to the complex of HPOKI154_02375 [modC] + HPOKI154_02370 [modB] + HPOKI154_02365 [modA] (relation type not given)
  L-Cystine is linked to the complex of HPOKI154_04770 [tcyB] + HPOKI154_04775 [tcyA] (relation type not given)
  Lipopolysaccharide is linked to the complex of HPOKI154_03630 [lptB] + HPOKI154_07495 [lptG] + HPOKI154_05430 [lptF] (relation type not given)
  Betaine/Choline/L-Proline is linked to the complex of HPOKI154_04175 [opuA] + HPOKI154_04170 [opuC] (relation type not given)
  D-Methionine is linked to the complex of HPOKI154_00070 [metN] + HPOKI154_00065 [metI] + HPOKI154_00130 [metQ] (relation type not given)
  Dipeptide/Heme/5-Aminolevulinate is linked to the complex of HPOKI154_01635 [dppF] + HPOKI154_01630 [dppD] + HPOKI154_01625 [dppC] + HPOKI154_01620 [dppB] + HPOKI154_01615 [dppA] (relation type not given)
  Phospholipid is linked to the complex of HPOKI154_07330 [mlaF] + HPOKI154_07335 [mlaE] + HPOKI154_07325 [mlaD] (relation type not given)

## Genes
  HPOKI154_02365: molybdenum ABC transporter substrate-binding protein [K02020]
  HPOKI154_02370: molybdenum ABC transporter permease [K02018]
  HPOKI154_02375: molybdenum ABC transporter ATP-binding protein [K02017; EC 7.3.2.5]
  HPOKI154_04170: osmoprotection protein (proWX) [K05845]
  HPOKI154_04175: osmoprotection protein (proV) [K05847; EC 7.6.2.9]
  HPOKI154_07325: glycoside hydrolase family 43 [K02067]
  HPOKI154_07335: ABC transporter [K02066]
  HPOKI154_07330: sulfate ABC transporter ATP-binding protein [K02065]
  HPOKI154_04775: amino acid ABC transporter substrate-binding protein [K02424]
  HPOKI154_04770: cysteine ABC transporter permease [K10009]
  HPOKI154_00130: ABC transporter substrate-binding protein [K02073]
  HPOKI154_00065: ABC transporter permease [K02072]
  HPOKI154_00070: methionine ABC transporter ATP-binding protein [K02071]
  HPOKI154_01615: peptide ABC transporter substrate-binding protein [K12368]
  HPOKI154_01620: peptide ABC transporter permease [K12369]
  HPOKI154_01625: peptide ABC transporter [K12370]
  HPOKI154_01630: peptide ABC transporter ATP-binding protein [K12371]
  HPOKI154_01635: ABC transporter ATP-binding protein [K12372]
  HPOKI154_06330: peptide ABC transporter substrate-binding protein [K13893]
  HPOKI154_06325: peptide ABC transporter permease [K13894]
  HPOKI154_01375: peptide ABC transporter permease [K13895]
  HPOKI154_01370: peptide ABC transporter ATP-binding protein [K13896]
  HPOKI154_05430: permease [K07091]
  HPOKI154_07495: permease [K11720]
  HPOKI154_03630: lipopolysaccharide ABC transporter ATP-binding protein [K06861; EC 7.5.2.5]
  HPOKI154_03805: cell division protein FtsX [K09811]
  HPOKI154_03800: ABC transporter ATP-binding protein [K09812]
  HPOKI154_01935: ABC transporter permease [K11085; EC 7.5.2.6]
